One subsystem of AGORA2 Escherichia coli O104 H4 str 2009EL 2071, a genome-scale metabolic model of Escherichia coli O104 H4 str 2009EL 2071, version 2.01: 4 reactions and 9 genes.

1. Diphosphomevalonate Decarboxylase, Cytosol
   (R)-5-Diphosphomevalonate + ATP -> ADP + Carbon dioxide + Isopentenyl diphosphate + hydrogenphosphate  (cytosol)
   Genes: WP_000137662.1

2. Isopentenyl-Diphosphate D-Isomerase, EC 5.3.3.2
   Isopentenyl diphosphate <-> Dimethylallyl diphosphate  (cytosol)
   Genes: O3O_RS27595 or O3O_RS05130 or WP_001192813.1 or WP_001387337.1

3. (2E,6E)-farnesyl-diphosphate diphosphate-lyase(alpha-farnesene-forming)
   Farnesyl diphosphate <-> alpha-Farnesene + Diphosphate  (cytosol)
   Genes: O3O_RS08110 or WP_000918470.1

4. Mevalonate Kinase (ATP) Cytosol
   ATP + (R)-mevalonate -> (R)-5-phosphonatomevalonate(3-) + ADP + proton  (cytosol)
   Genes: O3O_RS07815 or WP_001219342.1

Genes: WP_000137662.1, O3O_RS08110, WP_000918470.1, O3O_RS27595, O3O_RS05130, WP_001192813.1, WP_001387337.1, O3O_RS07815, WP_001219342.1

Subsystem: Squalene and cholesterol synthesis